EMBL GEMs Lactobacillus gasseri ATCC 33323 JCM 1131: Folate biosynthesis
Organism: Lactobacillus gasseri ATCC 33323 JCM 1131
3 reactions.
The model file names no subsystems; reactions are grouped by the subsystem or pathway that their identifiers have in BiGG, VMH, KEGG or MetaCyc, so a group may be only a fragment of its pathway.

1. Dihydroneopterin aldolase
   Dihydroneopterin => Glycolaldehyde + 2 Amino 4 hydroxy 6 hydroxymethyl 7 8 dihydropteridine  (cytosol)

2. Dihydropteroate synthase
   4-Aminobenzoate + 2 Amino 4 hydroxy 6 hydroxymethyl 7 8 dihydropteridine => Dihydropteroate + H2O  (cytosol)

3. PABB, EC 2.6.1.85
   Chorismate + Ammonium => 4-amino-4-deoxychorismate + H2O  (cytosol)